One subsystem of Lactococcus lactis genome-scale model (opencobra/cobratoolbox), a genome-scale metabolic model of Lactococcus lactis: 8 reactions.

1. gltB
   2 L-glutamate + NADP(+) ⇌ 2-oxoglutarate + L-glutamine + NADPH  (cytoplasm)

2. gltD
   2 L-glutamate + NADP(+) ⇌ 2-oxoglutarate + L-glutamine + NADPH  (cytoplasm)

3. carB
   2 ATP + CO2 + H2O + L-glutamine → 2 ADP + carbamoyl phosphate + L-glutamate + phosphate  (cytoplasm)

4. glmS
   D-fructose 6-phosphate + L-glutamine ⇌ D-glucosamine 6-phosphate + L-glutamate  (cytoplasm)

5. glnA
   ATP + L-glutamate + NH3 → ADP + L-glutamine + phosphate  (cytoplasm)

6. carA
   2 ATP + CO2 + H2O + L-glutamine → 2 ADP + carbamoyl phosphate + L-glutamate + phosphate  (cytoplasm)

7. gadB
   L-glutamate → 4-aminobutanoate + CO2  (cytoplasm)

8. nadE
   ATP + deamido-NAD(+) + H2O + L-glutamine → AMP + diphosphate + L-glutamate + NAD(+)  (cytoplasm)

Subsystem: Glutamate metabolism